A KEGG organism pathway
Organism: Pseudomonas putida S16 (Prokaryotes > Bacteria > other Gammaproteobacteria > Pseudomonas)
Projected from a reference pathway through KEGG orthologs, so not all of it need apply to this organism.

## Reactions
* 1-(1-Alkenyl)-sn-glycero-3-phosphocholine => sn-Glycero-3-phosphocholine. 1-(1-Alkenyl)-sn-glycero-3-phosphocholine + H2O <=> Aldehyde + sn-Glycero-3-phosphocholine (R02745, EC 3.3.2.2). Catalysed by alkenylglycerophosphocholine hydrolase: PPS_3515.
* sn-Glycero-3-phosphoethanolamine => 1-(1-Alkenyl)-sn-glycero-3-phosphoethanolamine. 1-(1-Alkenyl)-sn-glycero-3-phosphoethanolamine + H2O <=> Aldehyde + sn-Glycero-3-phosphoethanolamine (R03415, EC 3.3.2.2). Catalysed by alkenylglycerophosphocholine hydrolase: PPS_3515.

The pathway described above: Ether lipid metabolism - Pseudomonas putida S16
KEGG pathway ppt00565
Class: Metabolism > Lipid metabolism
